One subsystem of rk_C_griseus (natJimenez/eukaryo_methods), a genome-scale metabolic model of an organism or community that the file does not name: 9 reactions and 15 genes.
The model file names no subsystems; reactions are grouped by the subsystem or pathway that their identifiers have in BiGG, VMH, KEGG or MetaCyc, so a group may be only a fragment of its pathway.

reaction | equation | compartment | EC | gene rule | PMID
hydrogen-peroxide:hydrogen-peroxide oxidoreductase | 2 Hydrogen peroxide ⇌ 2 H2O + Oxygen | system | 1.11.1.6, 1.11.1.21 | EGV94204.1 | -
4-hydroxy-2-oxoglutarate glyoxylate-lyase (pyruvate-forming) | 4-Hydroxy-2-oxoglutarate ⇌ Pyruvate + Glyoxylate | system | 4.1.3.16, 4.1.3.42 | EGV99289.1 | -
glycolate:NADP+ oxidoreductase | NADP+ + Glycolate ⇌ NADPH + Glyoxylate + H+ | system | 1.1.1.79 | EGW00407.1 or EGW00864.1 or EGW05580.1 or EGV92189.1 | -
glycolate:oxygen 2-oxidoreductase | Oxygen + Glycolate ⇌ Hydrogen peroxide + Glyoxylate | system | 1.1.3.15 | EGV93085.1 | -
Glycolate:NAD+ oxidoreductase | NAD+ + Glycolate ⇌ NADH + Glyoxylate + H+ | system | 1.1.1.26, 1.1.1.29 | EGW00407.1 or EGW00864.1 | -
glycine:NAD+ 2-oxidoreductase (tetrahydrofolate-methylene-adding); | NAD+ + Glycine + Tetrahydrofolate ⇌ NADH + CO2 + Ammonia + H+ + 5,10-Methylenetetrahydrofolate | system | 1.4.1.27 | EGV97323.1 or EGV93120.1 or EGW08938.1 or EGV94031.1 or EGV93568.1 | -
2-phosphoglycolate phosphohydrolase | H2O + 2-Phosphoglycolate ⇌ Orthophosphate + Glycolate | system | 3.1.3.18 | EGW04455.1 | -
hydroxypyruvate aldose-ketose-isomerase | Hydroxypyruvate ⇌ 2-Hydroxy-3-oxopropanoate | system | 5.3.1.22 | EGW08118.1 | -
(2S)-ethylmalonyl-CoA epimerase | (2S)-Ethylmalonyl-CoA ⇌ (2R)-Ethylmalonyl-CoA | system | 5.1.99.1 | EGW00330.1 | -

Subsystem: Glyoxylate and dicarboxylate metabolism